# Cardiolipin Biosynthesis CL(14:1(9Z)/16:0/20:0/20:1(13Z)) (SMP0010219, PW011077)

Organism: Saccharomyces cerevisiae
Category: Metabolite Pathway / Metabolic

## Description
The biosynthesis of cardiolipin (CL) begins in the endoplasmic reticulum. Glycerone phosphate interacts with an NADPH resulting in the release of NADP and glycerol 3-phosphate. Glycerol 3-phosphate reacts with glycerol-3-phosphate O-acyltransferase resulting in the release of 1-acyl-sn-glycerol 3-phosphate (lysophosphatidic acid or LysoPA). The resulting compound reacts with an acyl-CoA via lysophosphatidate acyltransferase, resulting in the release of a phosphatidic acid (PA or 1,2-diacyl-sn-glycerol 3-phosphate). Phosphatidic acid is transported to the mitochondrial outer membrane. Once in, it gets transported into the mitochondrial inner membrane. The phosphatidic acid reacts with cytidine triphosphate through a phosphatidate cytidyltransferase resulting in the release of a CDP-diacylglycerol (CDP-DG). The resulting compound reacts with a glycerol 3-phosphate through a CDP-diacylglycerol-glycerol-3-phosphate 3-phosphatidyltransferase resulting in the release of cytidine monophosphate and phosphatidylglycerophosphate (PGP). PGP reacts with phosphatidylglycerophosphatase GEP4 resulting in the release of phosphatidylglycerol (PG). PG reacts with a CDP-DG through a cardiolipin synthase resulting in the release of CL and cytidine monophosphate. Cardiolipin remodelling begins with the removal of an acyl chain to form 1-monolysocardiolipin (1-MLCL) via the lipase Cld1p. This is followed by the enzyme Taz1p transferring an acyl chain from a phospholipid (e.g. phosphatidylcholine) to reform cardiolipin.

## Steps
1. Hydrogen Ion + Glycerone phosphate + NADPH => NADP + Glycerol 3-phosphate
2. (2E)-Hexadecenoyl-CoA + Glycerol 3-phosphate => Coenzyme A + 1-palmitoylglycerol 3-phosphate; enzyme: Glycerol-3-phosphate O-acyltransferase (GPT2, SCT1)
3. Palmityl-CoA + 1-palmitoylglycerol 3-phosphate => Coenzyme A + PA(14:1(9Z)/16:0); enzyme: oleoyl-CoA: lysophosphatidate acyltransferase (LOA1, ALE1, TGL4, SLC1, TGL5)
4. Transport: PA(14:1(9Z)/16:0) [Mitochondrial Outer Membrane] => PA(14:1(9Z)/16:0) [Inner Membrane]; transporter: Ups1/Mdm35p heterodimer (UPS1, MDM35)
5. Transport: PA(14:1(9Z)/16:0) [Endoplasmic Reticulum] => PA(14:1(9Z)/16:0) [Mitochondrial Outer Membrane]; transporter: ERMES COMPLEX (MMM1, MDM12, MDM10, MDM34)
6. Cytidine triphosphate + Hydrogen Ion + PA(14:1(9Z)/16:0) => Pyrophosphate + CDP-DG(14:1(9Z)/16:0); enzyme: Phosphatidate cytidylyltransferase (CDS1, TAM41); EC 2.7.7.41
7. CDP-DG(14:1(9Z)/16:0) + Glycerol 3-phosphate => Cytidine monophosphate + PGP(14:1(9Z)/16:0) + Hydrogen Ion; enzyme: CDP-diacylglycerol--glycerol-3-phosphate 3-phosphatidyltransferase (PGS1); EC 2.7.8.5
8. Water + PGP(14:1(9Z)/16:0) => PG(14:1(9Z)/16:0) + Phosphate; enzyme: Phosphatidylglycerophosphatase GEP4, mitochondrial (GEP4); EC 3.1.3.27
9. PG(14:1(9Z)/16:0) + CDP-DG(20:0/20:1(13Z)) => Cytidine monophosphate + CL(14:1(9Z)/16:0/20:0/20:1(13Z)) + Hydrogen Ion; enzyme: Cardiolipin synthase (CMP-forming) (CRD1); EC 2.7.8.41
10. CL(14:1(9Z)/16:0/20:0/20:1(13Z)) => CL(14:1(9Z)/16:0/20:0/20:1(13Z)) (the change is not specified)
11. CL(14:1(9Z)/16:0/20:0/20:1(13Z)) => 1-MLCL(0:0/16:0/16:0/16:0); enzyme: lipase Cldp1 (CENPK1137D_3078)
12. 1-MLCL(0:0/16:0/16:0/16:0) => 2-MLCL(16:0/16:0/16:0/0:0)
13. 2-MLCL(16:0/16:0/16:0/0:0) => 2-MLCL(16:0/16:0/16:0/0:0) (the change is not specified)
14. 2-MLCL(16:0/16:0/16:0/0:0) => CL(14:1(9Z)/16:0/20:0/20:1(13Z)); enzyme: transacylase Taz1p (CENPK1137D_1833)

## Proteins
Glycerol-3-phosphate O-acyltransferase 2 (GPT2, P36148); Glycerol-3-phosphate O-acyltransferase 1 (SCT1, P32784); acyl-CoA:lyso-phospholipid acyltransferase (ALE1, Q08548); Probable 1-acyl-sn-glycerol-3-phosphate acyltransferase (SLC1, P33333); Lipase 4 (TGL4, P36165); Lysophosphatidic acid:oleoyl-CoA acyltransferase 1 (LOA1, Q06508); Lipase 5 (TGL5, Q12043); CDP-diacylglycerol--glycerol-3-phosphate 3-phosphatidyltransferase (PGS1, P25578); Phosphatidate cytidylyltransferase, mitochondrial (TAM41, P53230); Phosphatidylglycerophosphatase GEP4, mitochondrial (GEP4, P38812); Protein UPS1, mitochondrial (UPS1, Q05776); Mitochondrial distribution and morphology protein 34 (MDM34, P53083); Phosphatidate cytidylyltransferase (CDS1, P38221); Mitochondrial distribution and morphology protein 35 (MDM35, O60200); Maintenance of mitochondrial morphology protein 1 (MMM1, P41800); Mitochondrial distribution and morphology protein 10 (MDM10, P18409); Mitochondrial distribution and morphology protein 12 (MDM12, Q92328); Cardiolipin synthase (CMP-forming) (CRD1, Q07560); lipase Cldp1 (CENPK1137D_3078, N1P9W4); transacylase Taz1p (CENPK1137D_1833, N1NWI7)

## Metabolites
(2E)-Hexadecenoyl-CoA; 1-MLCL(0:0/16:0/16:0/16:0); 1-palmitoylglycerol 3-phosphate; 2-MLCL(16:0/16:0/16:0/0:0); CDP-DG(14:1(9Z)/16:0); CDP-DG(20:0/20:1(13Z)); CL(14:1(9Z)/16:0/20:0/20:1(13Z)); Coenzyme A; Cytidine monophosphate; Cytidine triphosphate; Glycerol 3-phosphate; Glycerone phosphate; Hydrogen Ion; NADP; NADPH; PA(14:1(9Z)/16:0); PG(14:1(9Z)/16:0); PGP(14:1(9Z)/16:0); Palmityl-CoA; Phosphate; Pyrophosphate; Water

## References
PMID 8196651, PMID 7961476, PMID 15210723, PMID 7476212, PMID 8789261, PMID 9169874, PMID 11544256, PMID 8196765, PMID 24374639, PMID 7608137, PMID 1332308, PMID 8972579, PMID 8203164